One subsystem of AGORA2 Bacillus cereus BAG1O 1, a genome-scale metabolic model of Bacillus cereus BAG1O 1, version 2.01: 15 reactions and 29 genes.

- ATP + Erythritol ⇌ ADP + D-Erythritol 4-phosphate in the cytosol. ATP:erythritol 4-phosphotransferase, encoded by WP_000759979.1 or IC7_RS17325.
- D-Fructose 1-phosphate ⇌ Dihydroxyacetone phosphate + D-Glyceraldehyde in the cytosol. D-Fructose 1-Phosphate D-Glyceraldehyde-3-Phosphate-Lyase (EC 4.1.2.13), encoded by IC7_RS11850.
- ATP + D-Glyceraldehyde → ADP + Glyceraldehyde 3-phosphate + H+ in the cytosol. Triokinase (EC 2.7.1.28), encoded by IC7_RS23215 or IC7_RS13040 or IC7_RS19005 or IC7_RS13795 or IC7_RS16020 or WP_000869600.1.
- beta-D-fructofuranose 2,6-bisphosphate(4-) + H2O → D-Fructose 6-phosphate + phosphate in the cytosol. Fructose-2, 6-Bisphosphate 2-Phosphatase (EC 3.1.3.46), encoded by IC7_RS05720 or IC7_RS17145 or IC7_RS27600.
- ADP + D-Fructose 6-phosphate ⇌ AMP + D-Fructose 1,6-bisphosphate + H+ in the cytosol. ADP:D-fructose-6-phosphate 1-phosphotransferase, encoded by IC7_RS15405 or WP_001132836.1.
- D-Fructose 6-phosphate + ITP(3-) ⇌ D-Fructose 1,6-bisphosphate + H+ + IDP(3-) in the cytosol. ITP:D-fructose-6-phosphate 1-phosphotransferase, encoded by IC7_RS00060 or WP_000148211.1 or IC7_RS00055.
- D-Mannose 6-phosphate ⇌ D-Fructose 6-phosphate in the cytosol. Mannose-6-Phosphate Isomerase (EC 5.3.1.8), encoded by IC7_RS28680 or IC7_RS26920.
- D-Fructose 6-phosphate + UTP → D-Fructose 1,6-bisphosphate + H+ + UDP in the cytosol. UTP:D-Fructose-6-Phosphate 1-Phosphotransferase, encoded by IC7_RS00060 or IC7_RS00055 or WP_000148211.1.
- ATP + L-fucose → ADP + L-Fucose 1-phosphate + H+ in the cytosol. Fucokinase (EC 2.7.1.52), encoded by WP_000640833.1 or IC7_RS03720.
- GTP + H+ + D-Mannose 1-phosphate → GDP-alpha-D-mannose(2-) + Diphosphate in the cytosol. mannose-1-phosphate guanylyltransferase (EC 2.7.7.13), encoded by IC7_RS06565 or IC7_RS06565.
- D-Mannose 1-phosphate ⇌ D-Mannose 6-phosphate in the cytosol. Phosphomannomutase (EC 5.4.2.8), encoded by IC7_RS06565.
- H2O + NAD+ + Salicylaldehyde ⇌ 2 H+ + NADH + Salicylic acid, o-Hydroxybenzoic acid in the cytosol. salicylaldehyde:NAD+ oxidoreductase, encoded by WP_000414857.1 or IC7_RS04190 or WP_000591697.1 or IC7_RS24260.
- D-glucose ⇌ D-Fructose in the cytosol. xylose isomerase (EC 5.3.1.5), encoded by WP_000766053.1 or (IC7_RS09690 or WP_000103668.1).
- ATP + D-Fructose → ADP + D-Fructose 6-phosphate + H+ in the cytosol. Hexokinase (D-Fructose:ATP) (EC 2.7.1.1, 2.7.1.4), no gene assigned.
- D-Tagatose 6-phosphate + UTP ⇌ H+ + D-Tagatose 1,6-biphosphate + UDP in the cytosol. UTP:D-Tagatose 6-phosphate 1-phosphotransferase, encoded by WP_000148211.1 or IC7_RS00055 or IC7_RS00060.

Subsystem: Fructose and mannose metabolism